pyruvate decarboxylation to acetyl CoA in an organism or community that the file does not name
Subsystem of output_orthofinder_from_UTI89 (PaulineGHG/aucomana), a genome-scale metabolic model of an organism or community that the file does not name. It holds 3 reactions and 5 genes.

1. dihydrolipoamide dehydrogenase
   a [pyruvate dehydrogenase E2 protein] N6-dihydrolipoyl-L-lysine + NAD+ => a [pyruvate dehydrogenase E2 protein] N6-lipoyl-L-lysine + NADH + H+  (cytosol)
   Genes: (ECIAI1_0911) or (ECIAI1_0114) or (ECIAI1_0113)

2. pyruvate dehydrogenase E1 component
   pyruvate + a [pyruvate dehydrogenase E2 protein] N6-lipoyl-L-lysine + H+ => a [pyruvate dehydrogenase E2 protein] N6-S-acetyldihydrolipoyl-L-lysine + CO2  (cytosol)
   Genes: (ECIAI1_0911) or (ECIAI1_0113) or (ECIAI1_0112)

3. putative dihydrolipoyllysine-residue acetyltransferase yfbB
   CoA + a [pyruvate dehydrogenase E2 protein] N6-S-acetyldihydrolipoyl-L-lysine => acetyl-CoA + a [pyruvate dehydrogenase E2 protein] N6-dihydrolipoyl-L-lysine  (cytosol)
   Genes: (ECIAI1_2341) or (ECIAI1_0911) or (ECIAI1_0113)

Genes: ECIAI1_0911, ECIAI1_0114, ECIAI1_0113, ECIAI1_2341, ECIAI1_0112